One subsystem of AGORA2 Lactobacillus rhamnosus HN001, a genome-scale metabolic model of Lactobacillus rhamnosus HN001, version 2.01: 171 reactions and 4 genes.
Reactions are grouped by the subsystem they have in other AGORA2 strains.

- 1-hydroxy S-ibuprofen-glucuronide + Water => 1-hydroxy S-ibuprofen + D-glucuronate + proton in the cytoplasm. 1-hydroxy S-ibuprofen beta-glucuronidase, encoded by 486408.6.2329_56.peg.
- 1-OH-midazolam-glucuronide + Water => 1-OH-midazolam + D-glucuronate in the cytoplasm. 1-OH-midazolam-glucuronide beta-glucuronidase, encoded by 486408.6.2329_56.peg.
- 2-hydroxy-atorvastatin-acyl-glucuronide + Water => 2-hydroxy-atorvastatin-acid / ortho-hydroxy-atorvastatin acid + D-glucuronate + proton in the cytoplasm. 2-hydroxy-atorvastatin-acyl-glucuronide beta-glucuronidase, encoded by 486408.6.2329_56.peg.
- 2-hydroxy-atorvastatin-lactone-glucuronide + Water => 2-hydroxy-atorvastatin-lactone / ortho-hydroxy-atorvastatin lactone + D-glucuronate in the cytoplasm. 2-hydroxy-atorvastatin-lactone-glucuronide beta-glucuronidase, encoded by 486408.6.2329_56.peg.
- 2-hydroxy S-ibuprofen-glucuronide + Water => 2-hydroxy-S-ibuprofen + D-glucuronate + proton in the cytoplasm. 2-hydroxy-S-ibuprofen beta-glucuronidase, encoded by 486408.6.2329_56.peg.
- 2-Hydroxy Carbamazepine Glucuronide + Water => 2-Hydroxycarbamazepine + D-glucuronate in the cytoplasm. 2-Hydroxy Carbamazepine Glucuronide beta-glucuronidase, encoded by 486408.6.2329_56.peg.
- 2-Hydroxymetronidazole Glucuronide + Water => 2-Hydroxymetronidazole + D-glucuronate in the cytoplasm. 2-Hydroxymetronidazole Glucuronide beta-glucuronidase, encoded by 486408.6.2329_56.peg.
- 3-hydroxy S-ibuprofen-glucuronide + Water => 3-hydroxy S-ibuprofen + D-glucuronate + proton in the cytoplasm. 3-hydroxy S-ibuprofen beta-glucuronidase, encoded by 486408.6.2329_56.peg.
- 3-Hydroxy Carbamazepine Glucuronide + Water => 3-Hydroxycarbamazepine + D-glucuronate in the cytoplasm. 3-Hydroxy Carbamazepine Glucuronide beta-glucuronidase, encoded by 486408.6.2329_56.peg.
- 3-Hydroxydesloratadine Glucuronide + Water => 3-Hydroxydesloratadine + D-glucuronate in the cytoplasm. 3-Hydroxydesloratadine Glucuronide beta-glucuronidase, encoded by 486408.6.2329_56.peg.
- 3-Hydroxy N-Desethylamiodarone Glucuronide (3-Hydroxy_MDEA_Glc) (M15) + Water => 3-Hydroxy N-Desethylamiodarone (3-Hydroxy_MDEA) (M8) + D-glucuronate in the cytoplasm. 3-Hydroxy N-Desethylamiodarone Glucuronide (3-Hydroxy_MDEA_Glc) (M15) beta-glucuronidase, encoded by 486408.6.2329_56.peg.
- 3-Hydroxymorphinan O-Glucuronide + Water => 3-Hydroxymorphinan + D-glucuronate in the cytoplasm. 3-Hydroxymorphinan O-Glucuronide beta-glucuronidase, encoded by 486408.6.2329_56.peg.
- 4-Dehydroxytempol 1-O-Glucuronide + Water => 4-Dehydroxytempol + D-glucuronate + proton in the cytoplasm. 4-Dehydroxytempol 1-O-Glucuronide beta-glucuronidase, encoded by 486408.6.2329_56.peg.
- 4-OH-midazolam-glucuronide + Water => 4-OH-midazolam + D-glucuronate in the cytoplasm. 4-OH-midazolam-glucuronide beta-glucuronidase, encoded by 486408.6.2329_56.peg.
- 4-Hydroxydiclofenac Glucuronide + Water => 4-Hydroxydiclofenac + D-glucuronate + proton in the cytoplasm. 4-Hydroxydiclofenac Glucuronide beta-glucuronidase, encoded by 486408.6.2329_56.peg.
- 4-Hydroxybenzyl Ketoprofen Glucuronide + Water => 4-Hydroxybenzyl Ketoprofen + D-glucuronate + proton in the cytoplasm. 4-Hydroxybenzyl Ketoprofen Glucuronide beta-glucuronidase, encoded by 486408.6.2329_56.peg.
- 4-Hydroxy Levamisole Glucuronide + Water => 4-Hydroxy Levamisole (M1) + D-glucuronate in the cytoplasm. 4-Hydroxy Levamisole Glucuronide beta-glucuronidase, encoded by 486408.6.2329_56.peg.
- 4-Hydroxymethamphetamine Glucuronide + Water => 4-Hydroxymethamphetamine + D-glucuronate + proton in the cytoplasm. 4-Hydroxymethamphetamine Glucuronide beta-glucuronidase, encoded by 486408.6.2329_56.peg.
- 4-Hydroxypropranolol Glucuronide + Water => 4-Hydroxypropanolol + D-glucuronate in the cytoplasm. 4-Hydroxypropranolol Glucuronide beta-glucuronidase, encoded by 486408.6.2329_56.peg.
- 4-Hydroxy Triazolam Glucuronide + Water => 4-Hydroxytriazolam + D-glucuronate in the cytoplasm. 4-Hydroxy Triazolam Glucuronide beta-glucuronidase, encoded by 486408.6.2329_56.peg.
- 4-Hydroxyvoriconazole Glucuronide + Water => 4-Hydroxyvoriconazole + D-glucuronate + proton in the cytoplasm. 4-Hydroxyvoriconazole Glucuronide beta-glucuronidase, encoded by 486408.6.2329_56.peg.
- 5-hydroxy-fluvastatin-glucuronide + Water => 5-hydroxy-fluvastatin + D-glucuronate in the cytoplasm. 5-hydroxy-fluvastatin-glucuronide beta-glucuronidase, encoded by 486408.6.2329_56.peg.
- 5-Hydroxy-Sulfapyridine-O-Glucuronide + Water => 5-Hydroxy-Sulfapyridine + D-glucuronate + proton in the cytoplasm. 5-Hydroxy-Sulfapyridine-O-Glucuronide beta-glucuronidase, encoded by 486408.6.2329_56.peg.
- 6-beta-OH-gliclazide-glucuronide + Water => 6-beta-OH-gliclazide + D-glucuronate in the cytoplasm. 6-beta-OH-gliclazide-glucuronide beta-glucuronidase, encoded by 486408.6.2329_56.peg.
- 6-hydroxy-fluvastatin-glucuronide + Water => 6-hydroxy-fluvastatin + D-glucuronate in the cytoplasm. 6-hydroxy-fluvastatin-glucuronide beta-glucuronidase, encoded by 486408.6.2329_56.peg.
- 7-beta-OH-gliclazide-glucuronide + Water => 7-beta-OH-gliclazide + D-glucuronate in the cytoplasm. 7-beta-OH-gliclazide beta-glucuronidase, encoded by 486408.6.2329_56.peg.
- 7-hydroxy-Efavirenz Glucuronide + Water => 7-hydroxy-Efavirenz + D-glucuronate + proton in the cytoplasm. 7-hydroxy-Efavirenz Glucuronide beta-glucuronidase, encoded by 486408.6.2329_56.peg.
- 8,14-Dihydroxyefavirenz Glucuronide + Water => 8,14-Dihydroxyefavirenz + D-glucuronate + proton in the cytoplasm. 8 14-Dihydroxyefavirenz Glucuronide beta-glucuronidase, encoded by 486408.6.2329_56.peg.
- 8-hydroxy-Efavirenz Glucuronide + Water => 8-hydroxy-Efavirenz + D-glucuronate + proton in the cytoplasm. 8-hydroxy-Efavirenz Glucuronide beta-glucuronidase, encoded by 486408.6.2329_56.peg.
- Acetaminophen glucuronide + Water => acetaminophen/ paracetamol + D-glucuronate in the cytoplasm. Acetaminophen glucuronide beta-glucuronidase, encoded by 486408.6.2329_56.peg.
- Acetaminophen Glucuronide + Water => acetaminophen/ paracetamol + D-glucuronate in the cytoplasm. Acetaminophen Glucuronide beta-glucuronidase, encoded by 486408.6.2329_56.peg.
- Acetyl 4-Aminobenzoylglycine Glucuronide + Water => Acetyl 4-Aminobenzoylglycine + D-glucuronate in the cytoplasm. Acetyl 4-Aminobenzoylglycine Glucuronide beta-glucuronidase, encoded by 486408.6.2329_56.peg.
- 4-Hydroxyalprazolam Glucuronide + Water => 4-Hydroxyalprazolam + D-glucuronate in the cytoplasm. 4-Hydroxyalprazolam Glucuronide beta-glucuronidase, encoded by 486408.6.2329_56.peg.
- Alpha-Hydroxyalprazolam Glucuronide + Water => Alpha-Hydroxyalprazolam + D-glucuronate in the cytoplasm. Alpha-Hydroxyalprazolam Glucuronide beta-glucuronidase, encoded by 486408.6.2329_56.peg.
- Desmethylalfentanil Glucuronide (AM14 Glucuronide) + Water => Desmethylalfentanil (AM14) + D-glucuronate + proton in the cytoplasm. Desmethylalfentanil Glucuronide (AM14 Glucuronide) beta-glucuronidase, encoded by 486408.6.2329_56.peg.
- AM1c-glucuronide (cyclosporine) + Water => AM1c (cyclosporine) + D-glucuronate in the cytoplasm. AM1c-glucuronide (cyclosporine) beta-glucuronidase, encoded by 486408.6.2329_56.peg.
- N-(4-Hydroxyphenyl)Propanamide Glucuronide (AM5 Glucuronide) + Water => N-(4-Hydroxyphenyl)Propanamide (AM5) + D-glucuronate + proton in the cytoplasm. N-(4-Hydroxyphenyl)Propanamide Glucuronide (AM5 Glucuronide) beta-glucuronidase, encoded by 486408.6.2329_56.peg.
- Desmethylnoralfentanil Glucuronide (AM6 Glucuronide) + Water => Desmethylnoralfentanil (AM6) + D-glucuronate + proton in the cytoplasm. Desmethylnoralfentanil Glucuronide (AM6 Glucuronide) beta-glucuronidase, encoded by 486408.6.2329_56.peg.
- Carboxylamiodarone Glucuronide (M19) + Water => Carboxylamiodarone (M12) + D-glucuronate + proton in the cytoplasm. Carboxylamiodarone Glucuronide (M19) beta-glucuronidase, encoded by 486408.6.2329_56.peg.
- Amiodarone Glucuronide (M16) + Water => Amiodarone + D-glucuronate + proton in the cytoplasm. Amiodarone Glucuronide (M16) beta-glucuronidase, encoded by 486408.6.2329_56.peg.
- Amantadine M6 Glucuronide + Water => Oxidation Product Of M3 M6 + D-glucuronate in the cytoplasm. Amantadine M6 Glucuronide beta-glucuronidase, encoded by 486408.6.2329_56.peg.
- 4-Aminobenzoylglycine Glucuronide + Water => 4-Aminobenzoylglycine + D-glucuronate in the cytoplasm. 4-Aminobenzoylglycine Glucuronide beta-glucuronidase, encoded by 486408.6.2329_56.peg.
- atorvastatin-acyl-glucuronide / G2 => atorvastatin-lactone + D-glucuronate in the cytoplasm. atorvastatin-acyl-glucuronide / G2 beta-glucuronidase, encoded by 486408.6.2329_56.peg.
- atorvastatin-ether-glucuronide -G1 + 2 Water => atorvastatin-acid + 2 D-glucuronate in the cytoplasm. atorvastatin-ether-glucuronide -G1 beta-glucuronidase, encoded by 486408.6.2329_56.peg.
- atorvastatin-lactone-ether-glucuronide / G3 + Water => atorvastatin-lactone + D-glucuronate in the cytoplasm. atorvastatin-lactone-ether-glucuronide / G3 beta-glucuronidase, encoded by 486408.6.2329_56.peg.
- Bis-(P-Hydroxy-Phenyl)-Pyridyl-2-Methane Glucuronide + Water => (Bis-(P-Hydroxyphenyl)-Pyridyl-2-Methane + D-glucuronate + proton in the cytoplasm. Bis-(P-Hydroxy-Phenyl)-Pyridyl-2-Methane Glucuronide beta-glucuronidase, encoded by 486408.6.2329_56.peg.
- BILR M10 + Water => BILR 355 + D-glucuronate + proton in the cytoplasm. BILR M10 beta-glucuronidase, encoded by 486408.6.2329_56.peg.
- BILR M12 + Water => BILR M7 + D-glucuronate + proton in the cytoplasm. BILR M12 beta-glucuronidase, encoded by 486408.6.2329_56.peg.
- BILR M15 + Water => BILR M14 + D-glucuronate + proton in the cytoplasm. BILR M15 beta-glucuronidase, encoded by 486408.6.2329_56.peg.
- BILR M16 + Water => BILR 355 + D-glucuronate + proton in the cytoplasm. BILR M16 beta-glucuronidase, encoded by 486408.6.2329_56.peg.
- Bosentan Glucuronide + Water => Bosentan + D-glucuronate + proton in the cytoplasm. Bosentan Glucuronide beta-glucuronidase, encoded by 486408.6.2329_56.peg.
- Benzoic Acid Glucuronide + Water => benzoate + D-glucuronate + proton in the cytoplasm. Benzoic Acid Glucuronide beta-glucuronidase, encoded by 486408.6.2329_56.peg.
- S-carboxy ibuprofen glucuronide + Water => S-carboxy ibuprofen + D-glucuronate + proton in the cytoplasm. S-carboxy ibuprofen beta-glucuronidase, encoded by 486408.6.2329_56.peg.
- Carbamazepine Glucuronide + Water => Carbamazepine + D-glucuronate in the cytoplasm. Carbamazepine Glucuronide beta-glucuronidase, encoded by 486408.6.2329_56.peg.
- CD6168 Glucuronide + Water => CD6168 + D-glucuronate + 2 proton in the cytoplasm. CD6168 Glucuronide beta-glucuronidase, encoded by 486408.6.2329_56.peg.
- Chloramphenicol 3-Glucuronide + Water => Chloramphenicol + D-glucuronate in the cytoplasm. Chloramphenicol 3-Glucuronide beta-glucuronidase, encoded by 486408.6.2329_56.peg.
- Chloramphenicol + proton + Nicotinamide adenine dinucleotide phosphate - reduced <=> Water + Nicotinamide adenine dinucleotide phosphate + Nitrosochloramphenicol in the cytoplasm. Chloramphenicol Microbiota nitroreduction, encoded by 486408.6.2313.peg or 486408.6.64.peg.
- Carboxycelecoxib Glucuronide + Water => Carboxycelecoxib + D-glucuronate + proton in the cytoplasm. Carboxycelecoxib Glucuronide beta-glucuronidase, encoded by 486408.6.2329_56.peg.
- Celecoxib Glucuronide + Water => Celecoxib + D-glucuronate in the cytoplasm. Celecoxib Glucuronide beta-glucuronidase, encoded by 486408.6.2329_56.peg.
- Clopidogrel Acyl-Beta-D-Glucuronide + Water => Clopidogrel Carboxylic Acid + D-glucuronate in the cytoplasm. Clopidogrel Acyl-Beta-D-Glucuronide beta-glucuronidase, encoded by 486408.6.2329_56.peg.
- cerivastatin-M1-glucuronide + Water => cerivastatin-M1 + D-glucuronate in the cytoplasm. cerivastatin-M1-glucuronide beta-glucuronidase, encoded by 486408.6.2329_56.peg.
- cerivastatin-M23-glucuronide + Water => cerivastatin-M23 + D-glucuronate in the cytoplasm. cerivastatin-M23-glucuronide beta-glucuronidase, encoded by 486408.6.2329_56.peg.
- Clonazepam + 3 proton + 3 Nicotinamide adenine dinucleotide phosphate - reduced <=> 7-Aminoclonazepam + 2 Water + 3 Nicotinamide adenine dinucleotide phosphate in the cytoplasm. Clonazepam Microbiota nitroreduction, encoded by 486408.6.2313.peg or 486408.6.64.peg.
- Deaminated Amiodarone Glucuronide (M14) + Water => Deaminated Amiodarone (M5) + D-glucuronate in the cytoplasm. Deaminated Amiodarone Glucuronide (M14) beta-glucuronidase, encoded by 486408.6.2329_56.peg.
- Diclofenac Acyl Glucuronide + Water => Diclofenac + D-glucuronate + proton in the cytoplasm. Diclofenac Acyl Glucuronide beta-glucuronidase, encoded by 486408.6.2329_56.peg.
- Di-N-Desethylamiodarone Glucuronide Conjugate (DDEA_Glc) + Water => Di-N-Desethylamiodarone (DDEA) + D-glucuronate in the cytoplasm. Di-N-Desethylamiodarone Glucuronide Conjugate (DDEA_Glc) beta-glucuronidase, encoded by 486408.6.2329_56.peg.
- Desmethylastemozole Glucuronide + Water => Desmethylastemizole + D-glucuronate in the cytoplasm. Desmethylastemozole Glucuronide beta-glucuronidase, encoded by 486408.6.2329_56.peg.
- Gemcitabine + Water + proton => 2,2-Difluorodeoxyuridine + Ammonium in the cytoplasm. Cytidine Deaminase (Gemcitabine), encoded by 486408.6.2379.peg.
- Digoxin 16-Glucuronide + Water => Digoxin + D-glucuronate + proton in the cytoplasm. Digoxin 16-Glucuronide beta-glucuronidase, encoded by 486408.6.2329_56.peg.
- Deleobuvir Glucuronide + Water => Deleobuvir + D-glucuronate + 2 proton in the cytoplasm. Deleobuvir Glucuronide beta-glucuronidase, encoded by 486408.6.2329_56.peg.
- Donepezil Metabolite M11 + Water => 6-O-Desmethyldonepezil + D-glucuronate in the cytoplasm. Donepezil Metabolite M11 beta-glucuronidase, encoded by 486408.6.2329_56.peg.
- Donepezil Metabolite M12 + Water => 5-O-Desmethyl Donepezil + D-glucuronate in the cytoplasm. Donepezil Metabolite M12 beta-glucuronidase, encoded by 486408.6.2329_56.peg.
- Donepezil Metabolite M13 + Water => Donepezil Metabolite M9 + D-glucuronate in the cytoplasm. Donepezil Metabolite M13 beta-glucuronidase, encoded by 486408.6.2329_56.peg.
- Donepezil Metabolite M14 + Water => Donepezil Metabolite M9 + D-glucuronate in the cytoplasm. Donepezil Metabolite M14 beta-glucuronidase, encoded by 486408.6.2329_56.peg.
- Etravarine Dihydroxylated Glucuronide + Water => Etravarine Dihydroxylated (M4, M5, M6) + D-glucuronate + proton in the cytoplasm. Etravarine Dihydroxylated Glucuronide beta-glucuronidase, encoded by 486408.6.2329_56.peg.
- Dihydroxyvoriconazole Glucuronide + Water => Dihydroxyvoriconazole + D-glucuronate + proton in the cytoplasm. Dihydroxyvoriconazole Glucuronide beta-glucuronidase, encoded by 486408.6.2329_56.peg.
- Dextrorphan O-Glucuronide + Water => Dextrorphan + D-glucuronate + proton in the cytoplasm. Dextrorphan O-Glucuronide beta-glucuronidase, encoded by 486408.6.2329_56.peg.
- Efavirenz Glucuronide + Water => Efavirenz + D-glucuronate + proton in the cytoplasm. Efavirenz Glucuronide beta-glucuronidase, encoded by 486408.6.2329_56.peg.
- Eltrombopag Glucuronide (M2) + Water => Eltrombopag + D-glucuronate + proton in the cytoplasm. Eltrombopag Glucuronide (M2) beta-glucuronidase, encoded by 486408.6.2329_56.peg.
- Eltrombopag M4 (Glucuronide Conjugate) + Water => D-glucuronate + proton + Sb_Y (Intermediate Of M4) in the cytoplasm. Eltrombopag M4 (Glucuronide Conjugate) beta-glucuronidase, encoded by 486408.6.2329_56.peg.
- 17beta-estradiol 3-glucosiduronic acid + Water => Estradiol c + D-glucuronate + proton in the cytoplasm. Estradiol-17-glucuronide beta-glucuronidase, encoded by 486408.6.2329_56.peg.
- 16-Glucuronide-estriol + Water => Estriol c + D-glucuronate + proton in the cytoplasm. Estriol-16-glucuronide beta-glucuronidase, encoded by 486408.6.2329_56.peg.
- estrone 3-glucosiduronic acid + Water => Estrone cytosol + D-glucuronate + proton in the cytoplasm. Estrone-3-glucuronide beta-glucuronidase, encoded by 486408.6.2329_56.peg.
- Ezetimibe Glucuronide + Water => Ezetimibe + D-glucuronate in the cytoplasm. Ezetimibe Glucuronide beta-glucuronidase, encoded by 486408.6.2329_56.peg.
- fluvstatin-glucuronide + Water => fluvastatin + D-glucuronate in the cytoplasm. fluvstatin-glucuronide beta-glucuronidase, encoded by 486408.6.2329_56.peg.
- des-isopropyl-dihydro-fluvastatin-tetranor-glucuronide + Water => des-isopropyl-dihydro-fluvastatin-tetranor + D-glucuronate in the cytoplasm. des-isopropyl-dihydro-fluvastatin-tetranor-glucuronide beta-glucuronidase, encoded by 486408.6.2329_56.peg.
- Galantamine Glucuronide + Water => D-glucuronate + Galantamine in the cytoplasm. Galantamine Glucuronide beta-glucuronidase, encoded by 486408.6.2329_56.peg.
- Gemfibrozil 1-O-Beta-Glucuronide + Water => D-glucuronate + Gemfibrozil + proton in the cytoplasm. Gemfibrozil 1-O-Beta-Glucuronide beta-glucuronidase, encoded by 486408.6.2329_56.peg.
- M3 Glucuronide + Water => D-glucuronate + Gemfibrozil M3 (Benzoic Acid Metabolite) + proton in the cytoplasm. M3 Glucuronide beta-glucuronidase, encoded by 486408.6.2329_56.peg.
- M2 Glucuronide + Water => D-glucuronate + Gemfibrozil M2 (Benzyl Alcohol Metabolite) + proton in the cytoplasm. M2 Glucuronide beta-glucuronidase, encoded by 486408.6.2329_56.peg.
- M1 Glucuronide + Water => D-glucuronate + Gemfibrozil M1 (4-Ring Hydroxylated Metabolite) + proton in the cytoplasm. M1 Glucuronide beta-glucuronidase, encoded by 486408.6.2329_56.peg.
- glucuronide-thiomethyl-acetaminophen conjugate + Water => D-glucuronate + thiomethyl-conjugate-acetaminophen in the cytoplasm. glucuronide-thiomethyl-acetaminophen conjugate beta-glucuronidase, encoded by 486408.6.2329_56.peg.
- Water + Hesperetin 3,7-Diglucuronide => D-glucuronate + Hesperetin 7-O-Glucuronide (Aglycone Of Hesperidin) in the cytoplasm. Hesperetin 3 7-Diglucuronide beta-glucuronidase, encoded by 486408.6.2329_56.peg.
- Water + Hesperetin 7-O-Glucuronide (Aglycone Of Hesperidin) => D-glucuronate + Hesperetin in the cytoplasm. Hesperetin 7-O-Glucuronide (Aglycone Of Hesperidin) beta-glucuronidase, encoded by 486408.6.2329_56.peg.
- Water + Hesperetin 3,7-Diglucuronide => D-glucuronate + Hesperetin 3-O-Glucuronide (Aglycone Of Hesperidin) in the cytoplasm. Hesperetin 3 7-Diglucuronide beta-glucuronidase, encoded by 486408.6.2329_56.peg.
- Water + Hesperetin 3-O-Glucuronide (Aglycone Of Hesperidin) => D-glucuronate + Hesperetin in the cytoplasm. Hesperetin 3-O-Glucuronide (Aglycone Of Hesperidin) beta-glucuronidase, encoded by 486408.6.2329_56.peg.
- Water + Hesperetin 3-O-Glucuronide 7-Sulfate => D-glucuronate + proton + Hesperetin 7-O-Sulfate in the cytoplasm. Hesperetin 3-O-Glucuronide 7-Sulfate beta-glucuronidase, encoded by 486408.6.2329_56.peg.
- Water + Hesperetin 7-O-Glucuronide 3-Sulfate => D-glucuronate + proton + Hesperetin 3-O-Sulfate in the cytoplasm. Hesperetin 7-O-Glucuronide 3-Sulfate beta-glucuronidase, encoded by 486408.6.2329_56.peg.
- Water + ibuprofen acyl glucuronide => D-glucuronate + proton + ibuprofen-S in the cytoplasm. ibuprofen acyl glucuronide beta-glucuronidase, encoded by 486408.6.2329_56.peg.
- Water + Indomethacin Glucuronide => D-glucuronate + proton + Indomethacin in the cytoplasm. Indomethacin Glucuronide beta-glucuronidase, encoded by 486408.6.2329_56.peg.
- Water + Indanyl Glucuronide M1 => D-glucuronate + proton + Indinavir in the cytoplasm. Indanyl Glucuronide M1 beta-glucuronidase, encoded by 486408.6.2329_56.peg.
- Water + Isosorbide 5-Mononitrate 2-Beta-D-Glucuronide => D-glucuronate + Isosorbide 5-Mononitrate in the cytoplasm. Isosorbide 5-Mononitrate 2-Beta-D-Glucuronide beta-glucuronidase, encoded by 486408.6.2329_56.peg.
- Water + Ketoprofen Glucuronide => D-glucuronate + proton + Ketoprofen (2-(3-Benzoylphenyl)Propionic Acid) in the cytoplasm. Ketoprofen Glucuronide beta-glucuronidase, encoded by 486408.6.2329_56.peg.
- Water + Losartan-N1-glucuronide => D-glucuronate + proton + Losartan in the cytoplasm. Losartan-N1-glucuronide beta-glucuronidase, encoded by 486408.6.2329_56.peg.
- Water + Losartan-M4 (glucuronide derivative) => D-glucuronate + proton + Losartan-E3174/ losartan-M6 in the cytoplasm. Losartan-M4 (glucuronide derivative) beta-glucuronidase, encoded by 486408.6.2329_56.peg.
- Water + Losartan-N2-glucuronide / Losartan-M7 => D-glucuronate + proton + Losartan in the cytoplasm. Losartan-N2-glucuronide / Losartan-M7 beta-glucuronidase, encoded by 486408.6.2329_56.peg.
- Water + Midazolam-Glucuronide => D-glucuronate + proton + Midazolam in the cytoplasm. Midazolam-glucuronide beta-glucuronidase, encoded by 486408.6.2329_56.peg.
- Water + Midazolam Glucuronide => D-glucuronate + Midazolam in the cytoplasm. Midazolam Glucuronide beta-glucuronidase, encoded by 486408.6.2329_56.peg.
- Water + Misonidazole Glucuronide => D-glucuronate + Misonidazole in the cytoplasm. Misonidazole Glucuronide beta-glucuronidase, encoded by 486408.6.2329_56.peg.
- Water + Morphine 3-Glucuronide => D-glucuronate + proton + Morphine in the cytoplasm. Morphine 3-Glucuronide beta-glucuronidase, encoded by 486408.6.2329_56.peg.
- Water + Morphine 6-Glucuronide => D-glucuronate + proton + Morphine in the cytoplasm. Morphine 6-Glucuronide beta-glucuronidase, encoded by 486408.6.2329_56.peg.
- Water + Metronidazole Beta-D-Glucuronide => D-glucuronate + Metronidazole in the cytoplasm. Metronidazole Beta-D-Glucuronide beta-glucuronidase, encoded by 486408.6.2329_56.peg.
- Water + Nisoldipine (M5) Glucuronide => D-glucuronate + proton + Nisoldipine (M5) in the cytoplasm. Nisoldipine (M5) Glucuronide beta-glucuronidase, encoded by 486408.6.2329_56.peg.
- Water + proton + Norverapamil Glucuronide => D-glucuronate + Norverapamil in the cytoplasm. Norverapamil Glucuronide beta-glucuronidase, encoded by 486408.6.2329_56.peg.
- 3 proton + 3 Nicotinamide adenine dinucleotide phosphate - reduced + Nitrazepam, Benzalin, Neozepam <=> 7-Amino Nitrozepam + 2 Water + 3 Nicotinamide adenine dinucleotide phosphate in the cytoplasm. Nitrazepam Microbiota nitroreduction, encoded by 486408.6.2313.peg or 486408.6.64.peg.
- N-Hydroxylated Phenacetin Glucuronide + Water => N-Hydroxylated Phenacetin + D-glucuronate in the cytoplasm. N-Hydroxylated Phenacetin Glucuronide beta-glucuronidase, encoded by 486408.6.2329_56.peg.
- Water + O-Desmethylepigalantamine Glucuronide => D-glucuronate + O-Desmethylepigalantamine in the cytoplasm. O-Desmethylepigalantamine Glucuronide beta-glucuronidase, encoded by 486408.6.2329_56.peg.
- Water + O-Desmethylgalantamine Glucuronide => D-glucuronate + O-Desmethylgalantamine in the cytoplasm. O-Desmethylgalantamine Glucuronide beta-glucuronidase, encoded by 486408.6.2329_56.peg.
- Water + Etravarine Monohydroxylated Glucuronide (M7) => D-glucuronate + proton + Etravarine Monohydroxylated (M1, M2, M3) in the cytoplasm. Etravarine Monohydroxylated Glucuronide (M7) beta-glucuronidase, encoded by 486408.6.2329_56.peg.
- Water + Phenobarbital O-Glucuronide => D-glucuronate + P-Hydroxyphenobarbital in the cytoplasm. Phenobarbital O-Glucuronide beta-glucuronidase, encoded by 486408.6.2329_56.peg.
- Water + 3-(3-Hydroxyphenyl)Propionate Glucuronide => D-glucuronate + p-hydroxyphenylpropionic acid in the cytoplasm. 3-(3-Hydroxyphenyl)Propionate Glucuronide beta-glucuronidase, encoded by 486408.6.2329_56.peg.
- Water + Phenacetin Glucuronide => N-Hydroxylated Phenacetin + D-glucuronate in the cytoplasm. Phenacetin Glucuronide beta-glucuronidase, encoded by 486408.6.2329_56.peg.
- Water + Probenecid Acyl Beta-D-Glucuronide => D-glucuronate + proton + Probenecid in the cytoplasm. Probenecid Acyl Beta-D-Glucuronide beta-glucuronidase, encoded by 486408.6.2329_56.peg.
- Water + Prontosil Glucuronide => D-glucuronate + Prontosil in the cytoplasm. Prontosil Glucuronide beta-glucuronidase, encoded by 486408.6.2329_56.peg.
- Water + Propranolol Glucuronide => D-glucuronate + Propranolol in the cytoplasm. Propranolol Glucuronide beta-glucuronidase, encoded by 486408.6.2329_56.peg.
- Water + Paroxetine Mii Glucuronide => D-glucuronate + proton + Paroxetine Mii in the cytoplasm. Paroxetine Mii Glucuronide beta-glucuronidase, encoded by 486408.6.2329_56.peg.
- Water + Paroxetine Mi Glucuronide => D-glucuronate + proton + Paroxetine Mi in the cytoplasm. Paroxetine Mi Glucuronide beta-glucuronidase, encoded by 486408.6.2329_56.peg.
- 2 Water + pitavastatin-glucuronide => 2 D-glucuronate + 2 proton + pitavastatin in the cytoplasm. pitavastatin-glucuronide beta-glucuronidase, encoded by 486408.6.2329_56.peg.
- Water + pravastatin glucuronide => D-glucuronate + pravastatin in the cytoplasm. pravastatin glucuronide beta-glucuronidase, encoded by 486408.6.2329_56.peg.
- Water + Lactam N-Glucuronide Of R406 => D-glucuronate + proton + R406 in the cytoplasm. Lactam N-Glucuronide Of R406 beta-glucuronidase, encoded by 486408.6.2329_56.peg.
- Water + Glucuronide R529 => D-glucuronate + proton + R529 in the cytoplasm. Glucuronide R529 beta-glucuronidase, encoded by 486408.6.2329_56.peg.
- Water + regorafenib-N-β-glucuronide => D-glucuronate + proton + Regorafenib in the cytoplasm. Regorafenib-glucuronide beta-glucuronidase, encoded by 486408.6.2329_56.peg.
- Water + Repaglinide Acyl-Beta-D-Glucuronide => D-glucuronate + proton + Repaglinide in the cytoplasm. Repaglinide Acyl-Beta-D-Glucuronide beta-glucuronidase, encoded by 486408.6.2329_56.peg.
- Water + SKF 104557 Carbamyl Glucuronide => Carbon dioxide + D-glucuronate + proton + SKF 104557 (N-Despropyl Ropinirole) in the cytoplasm. SKF 104557 Carbamyl Glucuronide beta-glucuronidase, encoded by 486408.6.2329_56.peg.
- Water + SKF 96990 Glucuronide => D-glucuronate + SKF 96990 in the cytoplasm. SKF 96990 Glucuronide beta-glucuronidase, encoded by 486408.6.2329_56.peg.
- Water + SKF 89124 Glucuronide => D-glucuronate + Hydroxy Ropinirole in the cytoplasm. SKF 89124 Glucuronide beta-glucuronidase, encoded by 486408.6.2329_56.peg.
- 2 Water + rosuvastatin-glucuronide => 2 D-glucuronate + 2 proton + rosuvastatin in the cytoplasm. rosuvastatin-glucuronide beta-glucuronidase, encoded by 486408.6.2329_56.peg.
- Water + SCH 488128 => Ezetimibe + D-glucuronate in the cytoplasm. SCH 488128 beta-glucuronidase, encoded by 486408.6.2329_56.peg.
- Water + SCH 57871 Glucuronide => D-glucuronate + SCH 57871 in the cytoplasm. SCH 57871 Glucuronide beta-glucuronidase, encoded by 486408.6.2329_56.peg.
- Water + Nw 1689 Acyl Glucuronide => D-glucuronate + proton + Nw 1689 (N-Dealkylated Safinamide) in the cytoplasm. Nw 1689 Acyl Glucuronide beta-glucuronidase, encoded by 486408.6.2329_56.peg.
- Water + Sulfathiazole Glucuronide => D-glucuronate + Sulfathiazole in the cytoplasm. Sulfathiazole Glucuronide beta-glucuronidase, encoded by 486408.6.2329_56.peg.
- Water + simvastatin-acyl-glucuronide => D-glucuronate + proton + simvastatin dihydroxy acid form in the cytoplasm. simvastatin-acyl-glucuronide beta-glucuronidase, encoded by 486408.6.2329_56.peg.
- Water + 2-Sulfamoylacetylphenol Glucuronide => D-glucuronate + proton + 2-Sulfamoylacetylphenol in the cytoplasm. 2-Sulfamoylacetylphenol Glucuronide beta-glucuronidase, encoded by 486408.6.2329_56.peg.
- Water + SN38 glucuronide => D-glucuronate + proton + SN-38 in the cytoplasm. SN38 glucuronide beta-glucuronidase, encoded by 486408.6.2329_56.peg.
- Water + Sulfinpyrazone Glucuronide => D-glucuronate + Sulfinpyrazone in the cytoplasm. Sulfinpyrazone Glucuronide beta-glucuronidase, encoded by 486408.6.2329_56.peg.
- Water + Sulfinpyrazone Sulfone Glucuronide => D-glucuronate + Sulfinpyrazone Sulfone in the cytoplasm. Sulfinpyrazone Sulfone Glucuronide beta-glucuronidase, encoded by 486408.6.2329_56.peg.
- Water + Sitagliptin M3 (Ether Glucuronide Conjugate Of A Hydroxylated Derivative) => D-glucuronate + Sitagliptin in the cytoplasm. Sitagliptin M3 (Ether Glucuronide Conjugate Of A Hydroxylated Derivative) beta-glucuronidase, encoded by 486408.6.2329_56.peg.
- Water + proton + Sitagliptin M4 (N-Carbomyl Glucuronide Conjugate) => Carbon dioxide + D-glucuronate + Sitagliptin in the cytoplasm. Sitagliptin M4 (N-Carbomyl Glucuronide Conjugate) beta-glucuronidase, encoded by 486408.6.2329_56.peg.
- S-4-Hydroxywarfarin Glucuronate + Water => S-4-Hydroxywarfarin + D-glucuronate + 2 proton in the cytoplasm. S-4-Hydroxywarfarin Glucuronate beta-glucuronidase, encoded by 486408.6.2329_56.peg.
- S-6-Hydroxywarfarin Glucuronate + Water => S-6-Hydroxywarfarin + D-glucuronate + 2 proton in the cytoplasm. S-6-Hydroxywarfarin Glucuronate beta-glucuronidase, encoded by 486408.6.2329_56.peg.
- Water + N-(2-Methyl-3-Chlorophenyl)-Anthranilic Acid => D-glucuronate + proton + Tolfenamic Acid in the cytoplasm. N-(2-Methyl-3-Chlorophenyl)-Anthranilic Acid beta-glucuronidase, encoded by 486408.6.2329_56.peg.
- Water + Troglitazone Glucuronide => D-glucuronate + Troglitazone in the cytoplasm. Troglitazone Glucuronide beta-glucuronidase, encoded by 486408.6.2329_56.peg.
- Water + N-(2-Hydroxymethyl-3-Chlorophenyl)-Anthranilic Acid => D-glucuronate + proton + Tolfenamic Acid 2 in the cytoplasm. N-(2-Hydroxymethyl-3-Chlorophenyl)-Anthranilic Acid beta-glucuronidase, encoded by 486408.6.2329_56.peg.
- Water + N-(2-Hydroxymethyl-3-Chloro-4-Hydroxyphenyl)-Anthranilic Acid => D-glucuronate + proton + Tolfenamic Acid 2A in the cytoplasm. N-(2-Hydroxymethyl-3-Chloro-4-Hydroxyphenyl)-Anthranilic Acid beta-glucuronidase, encoded by 486408.6.2329_56.peg.
- Water + N-(2-Formyl-3-Chlorophenyl) Anthranilic Acid => D-glucuronate + proton + Tolfenamic Acid 3 in the cytoplasm. N-(2-Formyl-3-Chlorophenyl) Anthranilic Acid beta-glucuronidase, encoded by 486408.6.2329_56.peg.
- Water + Tolfenamic Acid M4A => D-glucuronate + proton + Tolfenamic Acid 1A in the cytoplasm. Tolfenamic Acid M4A beta-glucuronidase, encoded by 486408.6.2329_56.peg.
- Water + N-(2-Methyl-3- Chloro-4-Hydroxyphenyl)-Anthranilic Acid => D-glucuronate + proton + Tolfenamic Acid 1A in the cytoplasm. N-(2-Methyl-3- Chloro-4-Hydroxyphenyl)-Anthranilic Acid beta-glucuronidase, encoded by 486408.6.2329_56.peg.
- Water + Tolfenamic Acid M5A => D-glucuronate + Tolfenamic Acid 1B in the cytoplasm. Tolfenamic Acid M5A beta-glucuronidase, encoded by 486408.6.2329_56.peg.
- Water + Tolfenamic Acid M5B => D-glucuronate + N-(2-Methyl-3-Chloro-5-Hydroxyphenyl)-Anthranilic Acid in the cytoplasm. Tolfenamic Acid M5B beta-glucuronidase, encoded by 486408.6.2329_56.peg.
- Water + N-(2-Methyl-3-Chloro-5-Hydroxyphenyl)-Anthranilic Acid => D-glucuronate + proton + Tolfenamic Acid 1B in the cytoplasm. N-(2-Methyl-3-Chloro-5-Hydroxyphenyl)-Anthranilic Acid beta-glucuronidase, encoded by 486408.6.2329_56.peg.
- Water + N-(2-Carboxy-3-Chlorophenyl)-Anthranilic Acid => D-glucuronate + proton + Tolfenamic Acid 4 in the cytoplasm. N-(2-Carboxy-3-Chlorophenyl)-Anthranilic Acid beta-glucuronidase, encoded by 486408.6.2329_56.peg.
- Water + N-(2-Methyl-3-Chloro-4-Metoxyphenyl)-Anthranilic Acid => D-glucuronate + proton + Tolfenamic Acid 1X in the cytoplasm. N-(2-Methyl-3-Chloro-4-Metoxyphenyl)-Anthranilic Acid beta-glucuronidase, encoded by 486408.6.2329_56.peg.
- Water + Telmisartan Glucuronide => D-glucuronate + proton + Telmisartan in the cytoplasm. Telmisartan Glucuronide beta-glucuronidase, encoded by 486408.6.2329_56.peg.
- Water + Tolcapone N-Acetyl Amino Glucuronide => D-glucuronate + Tolcapone N-Acetyl Amino Metabolite in the cytoplasm. Tolcapone N-Acetyl Amino Glucuronide beta-glucuronidase, encoded by 486408.6.2329_56.peg.
- Water + Tolcapone Amine Glucuronide => D-glucuronate + Tolcapone Amine Derivative in the cytoplasm. Tolcapone Amine Glucuronide beta-glucuronidase, encoded by 486408.6.2329_56.peg.
- Water + Tolcapone 3-Beta-D-Glucuronide => D-glucuronate + Tolcapone in the cytoplasm. Tolcapone 3-Beta-D-Glucuronide beta-glucuronidase, encoded by 486408.6.2329_56.peg.
- Water + Tempol 1-O-Glucuronide And 4-O-Glucoside => D-glucuronate + proton + Tempol 4-O-Glucoside in the cytoplasm. Tempol 1-O-Glucuronide And 4-O-Glucoside beta-glucuronidase, encoded by 486408.6.2329_56.peg.
- Water + Tempol 4-O-Glucuronide => D-glucuronate + proton + Tempol Hydroxylamine in the cytoplasm. Tempol 4-O-Glucuronide beta-glucuronidase, encoded by 486408.6.2329_56.peg.
- Water + thiomethyl-sulphoxide-acetaminophen-glucuronide => D-glucuronate + thiomethyl-sulphoxide-conjugate-acetaminophen in the cytoplasm. thiomethyl-sulphoxide-acetaminophen-glucuronide beta-glucuronidase, encoded by 486408.6.2329_56.peg.
- 2 S-Adenosyl-L-homocysteine + Eltrombopag M3 (Glucuronide Conjugate) + 4 proton + 2 Nicotinamide adenine dinucleotide - reduced => 2 S-Adenosyl-L-methionine + D-glucuronate + 2 Nicotinamide adenine dinucleotide + Sb-611855 (Intermediate Of M3) in the cytoplasm. Eltrombopag M3 (Glucuronide Conjugate) beta-glucuronidase, encoded by 486408.6.2329_56.peg.
- S-Adenosyl-L-methionine + glucuronide-conjugate of 3-methoxy-acetaminophen + Water => 3-methoxy-acetaminophen + S-Adenosyl-L-homocysteine + D-glucuronate + proton in the cytoplasm. glucuronide-conjugate of 3-methoxy-acetaminophen beta-glucuronidase, encoded by 486408.6.2329_56.peg.

Subsystem: Drug metabolism